Phenylalanine, tyrosine and tryptophan biosynthesis in Shigella flexneri 2a str. 2457T
Subsystem of Shigella flexneri 2a str. 2457T (ModelSEED/ProjectNotebooks), a genome-scale metabolic model of Shigella flexneri 2a str. 2457T. It holds 19 reactions and 18 genes.
The model file names no subsystems; reactions are grouped by the subsystem or pathway that their identifiers have in BiGG, VMH, KEGG or MetaCyc, so a group may be only a fragment of its pathway.

1. L-Aspartate:2-oxoglutarate aminotransferase, EC 2.6.1.57, 2.6.1.78
   Pretyrosine + Oxaloacetate ⇌ Prephenate + L-Aspartate  (cytosol)
   Genes: peg_3072

2. Prephenate hydro-lyase (decarboxylating), EC 4.2.1.51, 4.2.1.91
   Prephenate + H+ → CO2 + Phenylpyruvate + H2O  (cytosol)
   Genes: peg_2428

3. Prephenate:NAD+ oxidoreductase(decarboxylating), EC 1.3.1.12
   Prephenate + NAD → CO2 + NADH + p-hydroxyphenylpyruvate  (cytosol)
   Genes: peg_2429

4. Prephenate:NADP+ oxidoreductase(decarboxylating), EC 1.3.1.13
   Prephenate + NADP → CO2 + p-hydroxyphenylpyruvate + NADPH  (cytosol)
   Genes: peg_2429

5. Shikimate:NADP+ 5-oxidoreductase, EC 1.1.1.25, 1.1.1.282
   NADP + Shikimate ⇌ 3-Dehydroshikimate + H+ + NADPH  (cytosol)
   Genes: peg_3032 or peg_1635

6. ATP:shikimate 3-phosphotransferase, EC 2.7.1.71
   Shikimate + ATP ⇌ 3-phosphoshikimate + ADP  (cytosol)
   Genes: peg_3755

7. Phosphoenolpyruvate:3-phosphoshikimate, EC 2.5.1.19
   3-phosphoshikimate + Phosphoenolpyruvate ⇌ Phosphate + 5-O--1-Carboxyvinyl-3-phosphoshikimate + H+  (cytosol)
   Genes: peg_871

8. 5-O-(1-Carboxyvinyl)-3-phosphoshikimate phosphate-lyase, EC 4.2.3.5
   5-O--1-Carboxyvinyl-3-phosphoshikimate → Phosphate + Chorismate + H+  (cytosol)
   Genes: peg_2184

9. Chorismate pyruvate-lyase (amino-accepting), EC 4.1.3.27
   NH3 + Chorismate → Anthranilate + H+ + Pyruvate + H2O  (cytosol)
   Genes: peg_1216 and peg_1215

10. N-(5-Phospho-D-ribosyl)anthranilate:pyrophosphate, EC 2.4.2.18
   Anthranilate + PRPP → PPi + N-5-phosphoribosyl-anthranilate  (cytosol)
   Genes: peg_1215

11. N-(5-Phospho-beta-D-ribosyl)anthranilate ketol-isomerase, EC 5.3.1.24
   N-5-phosphoribosyl-anthranilate ⇌ 1-(2-carboxyphenylamino)-1-deoxyribulose 5-phosphate  (cytosol)
   Genes: peg_1214

12. 1-(2-Carboxyphenylamino)-1-deoxy-D-ribulose-5-phosphate, EC 4.1.1.48
   1-(2-carboxyphenylamino)-1-deoxyribulose 5-phosphate + H+ → CO2 + Indoleglycerol phosphate + H2O  (cytosol)
   Genes: peg_1214

13. (1S,2R)-1-C-(indol-3-yl)glycerol 3-phosphate, EC 4.1.2.8, 4.2.1.20
   Indoleglycerol phosphate ⇌ Glyceraldehyde3-phosphate + indol  (cytosol)
   Genes: peg_1213 and peg_1212

14. L-Serine hydro-lyase (adding indoleglycerol-phosphate), EC 4.2.1.122, 4.2.1.20
   indol + L-Serine ⇌ H2O + L-Tryptophan  (cytosol)
   Genes: peg_1213 and peg_1212

15. Chorismate pyruvate-lyase (amino-accepting), EC 4.1.3.27
   L-Glutamine + Chorismate → L-Glutamate + Anthranilate + H+ + Pyruvate  (cytosol)
   Genes: peg_1216 and peg_1215

16. Chorismate pyruvatemutase, EC 5.4.99.5
   Chorismate → Prephenate  (cytosol)
   Genes: peg_2429 and peg_2428

17. Phosphoenolpyruvate:D-erythrose-4-phosphate, EC 2.5.1.54, 4.1.2.15
   D-Erythrose4-phosphate + Phosphoenolpyruvate + H2O → DAHP + Phosphate + H+  (cytosol)
   Genes: peg_2430 or peg_519 or peg_1458 or peg_2429 or peg_2428

18. 2-Dehydro-3-deoxy-D-arabino-heptonate 7-phosphate phosphate-lyase, EC 4.2.3.4
   DAHP → Phosphate + 5-Dehydroquinate + H+  (cytosol)
   Genes: peg_3756

19. 3-Dehydroquinate hydro-lyase, EC 4.2.1.10
   5-Dehydroquinate → 3-Dehydroshikimate + H2O  (cytosol)
   Genes: peg_1636

Genes: peg_1216, peg_1215, peg_1214, peg_2428, peg_2429, peg_2184, peg_1213, peg_1212, peg_3072, peg_3032, peg_1635, peg_3755, peg_1636, peg_3756, peg_871, peg_2430, peg_519, peg_1458